One subsystem of Hyphomicrobium-nitrativorans (paromita98/RECONSTRUCTION-OF-GENOME-SCALE-METABOLIC-MODEL), a genome-scale metabolic model of Hyphomicrobium nitrativorans: 10 reactions and 3 genes.

reaction | equation | compartment | EC | gene rule | PMID
3-Hydroxypropionyl-CoA hydro-lyase | 3-Hydroxypropanoyl-CoA <=> H2O + Acrylyl-CoA | cytosol | 4.2.1.17 | NC_022997_1_2403845_2401908 | -
rxn02260 | H2O + 3-Hydroxypropanoyl-CoA => 2 H+ + CoA + Hydracrylic acid | cytosol | 3.1.2.4 | NC_022997_1_1932816_1933790 | -
3-hydroxypropanoate:NAD+ oxidoreductase | NAD + Hydracrylic acid <=> H+ + NADH + 3-Oxopropanoate | cytosol | 1.1.1.59 | - | -
3-Oxopropanoate:NAD+ oxidoreductase (decarboxylating, CoA-acetylating) | NAD + CoA + 3-Oxopropanoate => CO2 + NADH + Acetyl-CoA | cytosol | 1.2.1.18 | NC_022997_1_2169738_2168290 | -
3-Oxopropanoate:NADP+ oxidoreductase (decarboxylating, CoA-acetylating) | NADP + CoA + 3-Oxopropanoate => CO2 + NADPH + Acetyl-CoA | cytosol | 1.2.1.18 | NC_022997_1_2169738_2168290 | -
3-oxopropanoate:NADP+ oxidoreductase (CoA-malonylating) | NADP + CoA + 3-Oxopropanoate <=> H+ + NADPH + Malonyl-CoA | cytosol | 1.2.1.18 | NC_022997_1_2169738_2168290 | -
rxn02261 | H2O + 3-Hydroxypropanoyl-CoA => 2 H+ + CoA + Hydracrylic acid | cytosol | 3.1.2.4 | NC_022997_1_1932816_1933790 | -
3-Hydroxy-2-methylpropanoyl-CoA hydrolase | H2O + 3-Hydroxyisobutyryl-CoA => 2 H+ + CoA + 3-Hydroxyisobutyrate | cytosol | 3.1.2.4 | NC_022997_1_1932816_1933790 | -
(S)-3-Hydroxyisobutyryl-CoA hydrolase | H2O + (S)-3-Hydroxyisobutyryl-CoA => H+ + CoA + 3-Hydroxyisobutyrate | cytosol | 3.1.2.4 | NC_022997_1_1932816_1933790 | -
3-Hydroxy-2-methylpropanoyl-CoA hydrolase | H2O + 3-Hydroxyisobutyryl-CoA => 2 H+ + CoA + (2R)-3-hydroxy-2-methylpropanoate | cytosol | 3.1.2.4 | NC_022997_1_1932816_1933790 | -

Subsystem: acrylate degradation